# Metabolic pathways - Sulfodiicoccus acidiphilus (part 1 of 5)
KEGG pathway sacd01100
Organism: Sulfodiicoccus acidiphilus (Prokaryotes > Archaea > Thermoproteota > Sulfodiicoccus)
The steps and any description are KEGG's general ones. This genome's genes are matched to them by orthology.
Class: Pathway map

## Citrate cycle (TCA cycle, Krebs cycle) (module M00009, complete in this genome)
(1) Acetyl-CoA + Oxaloacetate <=> Citrate. Citrate + CoA <=> Acetyl-CoA + H2O + Oxaloacetate (R00351, EC 2.3.3.1). Catalysed by citrate synthase: HS1genome_1357.
(2) Citrate <=> Isocitrate. Citrate <=> cis-Aconitate + H2O (R01325, EC 4.2.1.3). Catalysed by aconitate hydratase: HS1genome_0394. Then: Isocitrate <=> cis-Aconitate + H2O (R01900, EC 4.2.1.3). Catalysed by aconitate hydratase: HS1genome_0394. Alternatively: Citrate <=> Isocitrate (R01324, EC 4.2.1.3). Catalysed by aconitate hydratase: HS1genome_0394.
(3) Isocitrate <=> 2-Oxoglutarate. Isocitrate + NADP+ <=> Oxalosuccinate + NADPH + H+ (R01899, EC 1.1.1.42). Catalysed by isocitrate dehydrogenase: HS1genome_1344. Then: Oxalosuccinate <=> 2-Oxoglutarate + CO2 (R00268, EC 1.1.1.42). Catalysed by isocitrate dehydrogenase: HS1genome_1344. Alternatively: Isocitrate + NADP+ <=> 2-Oxoglutarate + CO2 + NADPH + H+ (R00267, EC 1.1.1.42). Catalysed by isocitrate dehydrogenase: HS1genome_1344.
(4) 2-Oxoglutarate + Enzyme N6-(lipoyl)lysine => [Dihydrolipoyllysine-residue succinyltransferase] S-succinyldihydrolipoyllysine. Reaction R00621 then R03316 or R01700. No gene is listed for this step.
(5) [Dihydrolipoyllysine-residue succinyltransferase] S-succinyldihydrolipoyllysine => Succinyl-CoA + Enzyme N6-(dihydrolipoyl)lysine. Reaction R02570. No gene is listed for this step.
(6) Enzyme N6-(dihydrolipoyl)lysine <=> Enzyme N6-(lipoyl)lysine. Enzyme N6-(dihydrolipoyl)lysine + NAD+ <=> Enzyme N6-(lipoyl)lysine + NADH + H+ (R07618, EC 1.8.1.4). Catalysed by dihydrolipoyl dehydrogenase: HS1genome_0094, HS1genome_0101, HS1genome_0621.
* Alternative to steps 4-5: 2-Oxoglutarate <=> Succinyl-CoA. 2 Reduced ferredoxin + Succinyl-CoA + CO2 + 2 H+ <=> 2 Oxidized ferredoxin + 2-Oxoglutarate + CoA (R01197, EC 1.2.7.11, 1.2.7.3). Catalysed by 2-oxoglutarate/2-oxoacid ferredoxin oxidoreductase subunit alpha: HS1genome_1358; 2-oxoglutarate/2-oxoacid ferredoxin oxidoreductase subunit beta: HS1genome_1359.
(7) Succinyl-CoA <=> Succinate. ATP + Succinate + CoA <=> ADP + Orthophosphate + Succinyl-CoA (R00405, EC 6.2.1.5). Catalysed by succinyl-CoA synthetase alpha subunit: HS1genome_1361; succinyl-CoA synthetase beta subunit: HS1genome_1360.
(8) Succinate <=> Fumarate. Quinone + Succinate <=> Hydroquinone + Fumarate (R02164, EC 1.3.5.1). Catalysed by succinate dehydrogenase flavoprotein subunit: HS1genome_1186; succinate dehydrogenase iron-sulfur subunit: HS1genome_1185; succinate dehydrogenase cytochrome b subunit: HS1genome_1184; succinate dehydrogenase subunit D: HS1genome_0164.
(9) Fumarate <=> (S)-Malate. (S)-Malate <=> Fumarate + H2O (R01082, EC 4.2.1.2). Catalysed by fumarate hydratase, class II: HS1genome_1339.
(10) (S)-Malate <=> Oxaloacetate. (S)-Malate + NAD+ <=> Oxaloacetate + NADH + H+ (R00342, EC 1.1.1.37). Catalysed by malate dehydrogenase: HS1genome_1354.

## Deoxyribonucleotide biosynthesis, ADP/GDP/CDP/UDP => dATP/dGTP/dCTP/dUTP (module M00053, complete in this genome)
(1) ADP <=> dADP. dADP + Thioredoxin disulfide + H2O <=> Thioredoxin + ADP (R02017, EC 1.17.4.1). Catalysed by ribonucleoside-diphosphate reductase alpha chain: HS1genome_1009; ribonucleoside-diphosphate reductase beta chain: HS1genome_2195.
(2) dADP <=> dATP. ATP + dADP <=> ADP + dATP (R01137, EC 2.7.4.6). Catalysed by nucleoside-diphosphate kinase: HS1genome_0025.
(3) New starting compound: GDP <=> dGDP. dGDP + Thioredoxin disulfide + H2O <=> GDP + Thioredoxin (R02019, EC 1.17.4.1). Catalysed by ribonucleoside-diphosphate reductase alpha chain: HS1genome_1009; ribonucleoside-diphosphate reductase beta chain: HS1genome_2195.
(4) dGDP <=> dGTP. ATP + dGDP <=> ADP + dGTP (R01857, EC 2.7.4.6). Catalysed by nucleoside-diphosphate kinase: HS1genome_0025.
(5) New starting compound: CDP <=> dCDP. dCDP + Thioredoxin disulfide + H2O <=> Thioredoxin + CDP (R02024, EC 1.17.4.1). Catalysed by ribonucleoside-diphosphate reductase alpha chain: HS1genome_1009; ribonucleoside-diphosphate reductase beta chain: HS1genome_2195.
(6) dCDP <=> dCTP. ATP + dCDP <=> ADP + dCTP (R02326, EC 2.7.4.6). Catalysed by nucleoside-diphosphate kinase: HS1genome_0025.
(7) New starting compound: UDP <=> dUDP. dUDP + Thioredoxin disulfide + H2O <=> Thioredoxin + UDP (R02018, EC 1.17.4.1). Catalysed by ribonucleoside-diphosphate reductase alpha chain: HS1genome_1009; ribonucleoside-diphosphate reductase beta chain: HS1genome_2195.
(8) dUDP <=> dUTP. ATP + dUDP <=> ADP + dUTP (R02331, EC 2.7.4.6). Catalysed by nucleoside-diphosphate kinase: HS1genome_0025.

## Semi-phosphorylative Entner-Doudoroff pathway, gluconate/galactonate => glycerate-3P (module M00633, complete in this genome)
(1) D-Gluconic acid <=> 2-Dehydro-3-deoxy-D-gluconate. D-Gluconic acid <=> 2-Dehydro-3-deoxy-D-gluconate + H2O (R01538, EC 4.2.1.140). Catalysed by gluconate/galactonate dehydratase: HS1genome_0402.
(2) 2-Dehydro-3-deoxy-D-gluconate <=> 2-Dehydro-3-deoxy-6-phospho-D-gluconate. ATP + 2-Dehydro-3-deoxy-D-gluconate <=> ADP + 2-Dehydro-3-deoxy-6-phospho-D-gluconate (R01541, EC 2.7.1.178). Catalysed by 2-dehydro-3-deoxyglucono/galactono-kinase: HS1genome_1557.
(3) 2-Dehydro-3-deoxy-6-phospho-D-gluconate <=> D-Glyceraldehyde 3-phosphate + Pyruvate (R05605, EC 4.1.2.55). Catalysed by 2-dehydro-3-deoxy-phosphogluconate/2-dehydro-3-deoxy-6-phosphogalactonate aldolase: HS1genome_1556.
(4) New starting compound: D-Galactonate <=> 2-Dehydro-3-deoxy-D-galactonate. D-Galactonate <=> 2-Dehydro-3-deoxy-D-galactonate + H2O (R03033, EC 4.2.1.140). Catalysed by gluconate/galactonate dehydratase: HS1genome_0402.
(5) 2-Dehydro-3-deoxy-D-galactonate <=> 2-Dehydro-3-deoxy-6-phospho-D-galactonate. ATP + 2-Dehydro-3-deoxy-D-galactonate <=> ADP + 2-Dehydro-3-deoxy-6-phospho-D-galactonate (R03387, EC 2.7.1.178). Catalysed by 2-dehydro-3-deoxyglucono/galactono-kinase: HS1genome_1557.
(6) 2-Dehydro-3-deoxy-6-phospho-D-galactonate <=> D-Glyceraldehyde 3-phosphate. 2-Dehydro-3-deoxy-6-phospho-D-galactonate <=> Pyruvate + D-Glyceraldehyde 3-phosphate (R01064, EC 4.1.2.55). Catalysed by 2-dehydro-3-deoxy-phosphogluconate/2-dehydro-3-deoxy-6-phosphogalactonate aldolase: HS1genome_1556.
(7) D-Glyceraldehyde 3-phosphate <=> 3-Phospho-D-glycerate. D-Glyceraldehyde 3-phosphate + NADP+ + H2O <=> 3-Phospho-D-glycerate + NADPH + H+ (R01058, EC 1.2.1.90). Catalysed by glyceraldehyde-3-phosphate dehydrogenase [NAD(P)+]: HS1genome_1558. Alternatively: D-Glyceraldehyde 3-phosphate + NAD+ + H2O <=> 3-Phospho-D-glycerate + NADH + H+ (R10860, EC 1.2.1.90). Catalysed by glyceraldehyde-3-phosphate dehydrogenase [NAD(P)+]: HS1genome_1558.

## Shikimate pathway, phosphoenolpyruvate + erythrose-4P => chorismate (module M00022, complete in this genome)
(1) Phosphoenolpyruvate + D-Erythrose 4-phosphate <=> 2-Dehydro-3-deoxy-D-arabino-heptonate 7-phosphate. Phosphoenolpyruvate + D-Erythrose 4-phosphate + H2O <=> 2-Dehydro-3-deoxy-D-arabino-heptonate 7-phosphate + Orthophosphate (R01826, EC 2.5.1.54). Catalysed by 3-deoxy-7-phosphoheptulonate synthase: HS1genome_0247.
(2) 2-Dehydro-3-deoxy-D-arabino-heptonate 7-phosphate <=> 3-Dehydroquinate. 2-Dehydro-3-deoxy-D-arabino-heptonate 7-phosphate <=> 3-Dehydroquinate + Orthophosphate (R03083, EC 4.2.3.4). Catalysed by 3-dehydroquinate synthase: HS1genome_0248.
(3) 3-Dehydroquinate <=> 3-Dehydroshikimate. 3-Dehydroquinate <=> 3-Dehydroshikimate + H2O (R03084, EC 4.2.1.10). Catalysed by 3-dehydroquinate dehydratase I: HS1genome_0253.
(4) 3-Dehydroshikimate <=> Shikimate. Shikimate + NADP+ <=> 3-Dehydroshikimate + NADPH + H+ (R02413, EC 1.1.1.25). Catalysed by shikimate dehydrogenase: HS1genome_0249.
(5) Shikimate <=> Shikimate 3-phosphate. ATP + Shikimate <=> ADP + Shikimate 3-phosphate (R02412, EC 2.7.1.71). Catalysed by shikimate kinase: HS1genome_0251.
(6) Shikimate 3-phosphate <=> 5-O-(1-Carboxyvinyl)-3-phosphoshikimate. Phosphoenolpyruvate + Shikimate 3-phosphate <=> Orthophosphate + 5-O-(1-Carboxyvinyl)-3-phosphoshikimate (R03460, EC 2.5.1.19). Catalysed by 3-phosphoshikimate 1-carboxyvinyltransferase: HS1genome_0252.
(7) 5-O-(1-Carboxyvinyl)-3-phosphoshikimate <=> Chorismate. 5-O-(1-Carboxyvinyl)-3-phosphoshikimate <=> Chorismate + Orthophosphate (R01714, EC 4.2.3.5). Catalysed by chorismate synthase: HS1genome_0250.

## Glycolysis, core module involving three-carbon compounds (module M00002, complete in this genome)
(1) Glycerone phosphate <=> D-Glyceraldehyde 3-phosphate. D-Glyceraldehyde 3-phosphate <=> Glycerone phosphate (R01015, EC 5.3.1.1). Catalysed by triosephosphate isomerase (TIM): HS1genome_1350.
(2) D-Glyceraldehyde 3-phosphate <=> 3-Phospho-D-glyceroyl phosphate. D-Glyceraldehyde 3-phosphate + Orthophosphate + NAD+ <=> 3-Phospho-D-glyceroyl phosphate + NADH + H+ (R01061, EC 1.2.1.59). Catalysed by glyceraldehyde-3-phosphate dehydrogenase (NAD(P)+) (phosphorylating): HS1genome_0997. Alternatively: D-Glyceraldehyde 3-phosphate + Orthophosphate + NADP+ <=> 3-Phospho-D-glyceroyl phosphate + NADPH + H+ (R01063, EC 1.2.1.59). Catalysed by glyceraldehyde-3-phosphate dehydrogenase (NAD(P)+) (phosphorylating): HS1genome_0997.
(3) 3-Phospho-D-glyceroyl phosphate <=> 3-Phospho-D-glycerate. ATP + 3-Phospho-D-glycerate <=> ADP + 3-Phospho-D-glyceroyl phosphate (R01512, EC 2.7.2.3). Catalysed by phosphoglycerate kinase: HS1genome_0996.
(4) 3-Phospho-D-glycerate <=> 2-Phospho-D-glycerate. 2-Phospho-D-glycerate <=> 3-Phospho-D-glycerate (R01518, EC 5.4.2.11, 5.4.2.12). Catalysed by 2,3-bisphosphoglycerate-dependent phosphoglycerate mutase: HS1genome_0499, HS1genome_2246; 2,3-bisphosphoglycerate-independent phosphoglycerate mutase: HS1genome_0342.
(5) 2-Phospho-D-glycerate <=> Phosphoenolpyruvate. 2-Phospho-D-glycerate <=> Phosphoenolpyruvate + H2O (R00658, EC 4.2.1.11). Catalysed by enolase 1/2/3: HS1genome_1116.
(6) Phosphoenolpyruvate <=> Pyruvate. ATP + Pyruvate <=> ADP + Phosphoenolpyruvate (R00200, EC 2.7.1.40). Catalysed by pyruvate kinase: HS1genome_0786.

## C5 isoprenoid biosynthesis, mevalonate pathway (module M00095, complete in this genome)
(1) Acetyl-CoA <=> Acetoacetyl-CoA. 2 Acetyl-CoA <=> CoA + Acetoacetyl-CoA (R00238, EC 2.3.1.16, 2.3.1.9). Catalysed by acetyl-CoA C-acetyltransferase: HS1genome_0461, HS1genome_0462, HS1genome_1141, HS1genome_1200, HS1genome_1294, HS1genome_2106; acetyl-CoA acyltransferase: HS1genome_0406.
(2) Acetoacetyl-CoA + Acetyl-CoA <=> (S)-3-Hydroxy-3-methylglutaryl-CoA. (S)-3-Hydroxy-3-methylglutaryl-CoA + CoA <=> Acetyl-CoA + H2O + Acetoacetyl-CoA (R01978, EC 2.3.3.10). Catalysed by hydroxymethylglutaryl-CoA synthase: HS1genome_1140.
(3) (S)-3-Hydroxy-3-methylglutaryl-CoA <=> (R)-Mevalonate. (R)-Mevalonate + CoA + 2 NADP+ <=> (S)-3-Hydroxy-3-methylglutaryl-CoA + 2 NADPH + 2 H+ (R02082, EC 1.1.1.34). Catalysed by hydroxymethylglutaryl-CoA reductase (NADPH): HS1genome_1143.
(4) (R)-Mevalonate <=> (R)-5-Phosphomevalonate. ATP + (R)-Mevalonate <=> ADP + (R)-5-Phosphomevalonate (R02245, EC 2.7.1.36). Catalysed by mevalonate kinase: HS1genome_0051.
(5) (R)-5-Phosphomevalonate <=> (R)-5-Diphosphomevalonate. ATP + (R)-5-Phosphomevalonate <=> ADP + (R)-5-Diphosphomevalonate (R03245, EC 2.7.4.2). Catalysed by phosphomevalonate kinase: HS1genome_0061.
(6) (R)-5-Diphosphomevalonate <=> Isopentenyl diphosphate. ATP + (R)-5-Diphosphomevalonate <=> ADP + Orthophosphate + Isopentenyl diphosphate + CO2 (R01121, EC 4.1.1.33). Catalysed by diphosphomevalonate decarboxylase: HS1genome_0062.
(7) Isopentenyl diphosphate <=> Dimethylallyl diphosphate (R01123, EC 5.3.3.2). Catalysed by isopentenyl-diphosphate Delta-isomerase: HS1genome_2298.

## Tryptophan biosynthesis, chorismate => tryptophan (module M00023, complete in this genome)
(1) Chorismate <=> Anthranilate. Chorismate + Ammonia <=> Anthranilate + Pyruvate + H2O (R00985, EC 4.1.3.27). Catalysed by anthranilate synthase component I: HS1genome_1093; anthranilate synthase component II: HS1genome_1094. Alternatively: Chorismate + L-Glutamine <=> Anthranilate + Pyruvate + L-Glutamate (R00986, EC 4.1.3.27). Catalysed by anthranilate synthase component I: HS1genome_1093; anthranilate synthase component II: HS1genome_1094.
(2) Anthranilate <=> N-(5-Phospho-D-ribosyl)anthranilate. N-(5-Phospho-D-ribosyl)anthranilate + Diphosphate <=> Anthranilate + 5-Phospho-alpha-D-ribose 1-diphosphate (R01073, EC 2.4.2.18). Catalysed by anthranilate phosphoribosyltransferase: HS1genome_1091.
(3) N-(5-Phospho-D-ribosyl)anthranilate <=> 1-(2-Carboxyphenylamino)-1-deoxy-D-ribulose 5-phosphate (R03509, EC 5.3.1.24). Catalysed by phosphoribosylanthranilate isomerase: HS1genome_1092.
(4) 1-(2-Carboxyphenylamino)-1-deoxy-D-ribulose 5-phosphate <=> Indoleglycerol phosphate. 1-(2-Carboxyphenylamino)-1-deoxy-D-ribulose 5-phosphate <=> Indoleglycerol phosphate + CO2 + H2O (R03508, EC 4.1.1.48). Catalysed by indole-3-glycerol phosphate synthase: HS1genome_1095.
(5) Indoleglycerol phosphate <=> L-Tryptophan. L-Serine + Indoleglycerol phosphate <=> L-Tryptophan + D-Glyceraldehyde 3-phosphate + H2O (R02722, EC 4.2.1.20). Catalysed by tryptophan synthase alpha chain: HS1genome_1090; tryptophan synthase beta chain: HS1genome_1089.

## De novo pyrimidine biosynthesis, glutamine (+ PRPP) => UMP (module M00051, complete in this genome)
(1) L-Glutamine <=> Carbamoyl phosphate. 2 ATP + L-Glutamine + HCO3- + H2O <=> 2 ADP + Orthophosphate + L-Glutamate + Carbamoyl phosphate (R00575, EC 6.3.5.5). Catalysed by carbamoyl-phosphate synthase large subunit: HS1genome_0139; carbamoyl-phosphate synthase small subunit: HS1genome_0137.
(2) Carbamoyl phosphate <=> N-Carbamoyl-L-aspartate. Carbamoyl phosphate + L-Aspartate <=> Orthophosphate + N-Carbamoyl-L-aspartate (R01397, EC 2.1.3.2). Catalysed by aspartate carbamoyltransferase catalytic subunit: HS1genome_0352; aspartate carbamoyltransferase regulatory subunit: HS1genome_0353.
(3) N-Carbamoyl-L-aspartate <=> (S)-Dihydroorotate. (S)-Dihydroorotate + H2O <=> N-Carbamoyl-L-aspartate (R01993, EC 3.5.2.3). Catalysed by dihydroorotase: HS1genome_0355.
(4) (S)-Dihydroorotate <=> Orotate. (S)-Dihydroorotate + Fumarate <=> Orotate + Succinate (R01867, EC 1.3.98.1). Catalysed by dihydroorotate dehydrogenase (fumarate): HS1genome_0356.
(5) Orotate + 5-Phospho-alpha-D-ribose 1-diphosphate <=> Orotidine 5'-phosphate. Orotidine 5'-phosphate + Diphosphate <=> Orotate + 5-Phospho-alpha-D-ribose 1-diphosphate (R01870, EC 2.4.2.10). Catalysed by orotate phosphoribosyltransferase: HS1genome_0351.
(6) Orotidine 5'-phosphate <=> UMP. Orotidine 5'-phosphate <=> UMP + CO2 (R00965, EC 4.1.1.23). Catalysed by orotidine-5'-phosphate decarboxylase: HS1genome_0350.

## Non-phosphorylative Entner-Doudoroff pathway, gluconate/galactonate => glycerate (module M00309, complete in this genome)
(1) D-Gluconic acid <=> 2-Dehydro-3-deoxy-D-gluconate. Reaction R01538 (HS1genome_0402), as in step 1 of module M00633.
(2) 2-Dehydro-3-deoxy-D-gluconate <=> D-Glyceraldehyde + Pyruvate (R08570, EC 4.1.2.55). Catalysed by 2-dehydro-3-deoxy-phosphogluconate/2-dehydro-3-deoxy-6-phosphogalactonate aldolase: HS1genome_1556.
(3) New starting compound: D-Galactonate <=> 2-Dehydro-3-deoxy-D-galactonate. Reaction R03033 (HS1genome_0402), as in step 4 of module M00633.
(4) 2-Dehydro-3-deoxy-D-galactonate <=> D-Glyceraldehyde + Pyruvate. 2-Dehydro-3-deoxy-D-galactonate <=> Pyruvate + D-Glyceraldehyde (R10616, EC 4.1.2.55). Catalysed by 2-dehydro-3-deoxy-phosphogluconate/2-dehydro-3-deoxy-6-phosphogalactonate aldolase: HS1genome_1556.
(5) D-Glyceraldehyde <=> D-Glycerate. D-Glyceraldehyde + H2O + Acceptor <=> D-Glycerate + Reduced acceptor (R10324, EC 1.2.99.8). Catalysed by glyceraldehyde dehydrogenase large subunit: HS1genome_1244; glyceraldehyde dehydrogenase medium subunit: HS1genome_1246. Alternatively: D-Glyceraldehyde + H2O + Oxidized ferredoxin <=> D-Glycerate + H+ + Reduced ferredoxin (R08571, EC 1.2.7.5). Catalysed by aldehyde:ferredoxin oxidoreductase: HS1genome_0628.

## Threonine biosynthesis, aspartate => homoserine => threonine (module M00018, complete in this genome)
(1) L-Aspartate <=> 4-Phospho-L-aspartate. ATP + L-Aspartate <=> ADP + 4-Phospho-L-aspartate (R00480, EC 2.7.2.4). Catalysed by aspartate kinase: HS1genome_1061.
(2) 4-Phospho-L-aspartate <=> L-Aspartate 4-semialdehyde. L-Aspartate 4-semialdehyde + Orthophosphate + NADP+ <=> 4-Phospho-L-aspartate + NADPH + H+ (R02291, EC 1.2.1.11). Catalysed by aspartate-semialdehyde dehydrogenase: HS1genome_1062.
(3) L-Aspartate 4-semialdehyde <=> L-Homoserine. L-Homoserine + NAD+ <=> L-Aspartate 4-semialdehyde + NADH + H+ (R01773, EC 1.1.1.3). Catalysed by homoserine dehydrogenase: HS1genome_0102. Alternatively: L-Homoserine + NADP+ <=> L-Aspartate 4-semialdehyde + NADPH + H+ (R01775, EC 1.1.1.3). Catalysed by homoserine dehydrogenase: HS1genome_0102.
(4) L-Homoserine <=> O-Phospho-L-homoserine. ATP + L-Homoserine <=> ADP + O-Phospho-L-homoserine (R01771, EC 2.7.1.39). Catalysed by homoserine kinase: HS1genome_1308.
(5) O-Phospho-L-homoserine <=> L-Threonine. O-Phospho-L-homoserine + H2O <=> L-Threonine + Orthophosphate (R01466, EC 4.2.3.1). Catalysed by threonine synthase: HS1genome_0436, HS1genome_0763, HS1genome_1060.

## Lysine biosynthesis, mediated by LysW, 2-aminoadipate => lysine (module M00031, complete in this genome)
(1) L-2-Aminoadipate <=> LysW-gamma-L-alpha-aminoadipate. L-2-Aminoadipate + alpha-Aminoadipate carrier protein LysW + ATP <=> LysW-gamma-L-alpha-aminoadipate + ADP + Orthophosphate (R09775, EC 6.3.2.43). Catalysed by [lysine-biosynthesis-protein LysW]---L-2-aminoadipate ligase: HS1genome_0848.
(2) LysW-gamma-L-alpha-aminoadipate <=> LysW-gamma-L-alpha-aminoadipyl 6-phosphate. LysW-gamma-L-alpha-aminoadipate + ATP <=> LysW-gamma-L-alpha-aminoadipyl 6-phosphate + ADP (R09776, EC 2.7.2.17). Catalysed by [amino group carrier protein]-L-2-aminoadipate/L-glutamate 6-kinase: HS1genome_0845.
(3) LysW-gamma-L-alpha-aminoadipyl 6-phosphate <=> LysW-gamma-L-alpha-aminoadipate 6-semialdehyde. LysW-gamma-L-alpha-aminoadipyl 6-phosphate + NADPH + H+ <=> LysW-gamma-L-alpha-aminoadipate 6-semialdehyde + NADP+ + Orthophosphate (R09777, EC 1.2.1.103). Catalysed by [amino group carrier protein]-6-phospho-L-2-aminoadipate/5-phospho-L-glutamate reductase: HS1genome_0844.
(4) LysW-gamma-L-alpha-aminoadipate 6-semialdehyde <=> LysW-gamma-L-lysine. LysW-gamma-L-alpha-aminoadipate 6-semialdehyde + L-Glutamate <=> LysW-gamma-L-lysine + 2-Oxoglutarate (R09778, EC 2.6.1.118). Catalysed by [amino-group carrier protein]-gamma-(L-lysyl/L-ornithyl)-L-glutamate aminotransferase: HS1genome_0849.
(5) LysW-gamma-L-lysine <=> L-Lysine. LysW-gamma-L-lysine + H2O <=> L-Lysine + alpha-Aminoadipate carrier protein LysW (R09779, EC 3.5.1.130). Catalysed by [amino group carrier protein]-lysine/ornithine hydrolase: HS1genome_0850.

## Pyrimidine ribonucleotide biosynthesis, UMP => UDP/UTP,CDP/CTP (module M00052, complete in this genome)
(1) UMP <=> UDP. ATP + UMP <=> ADP + UDP (R00158, EC 2.7.4.22). Catalysed by uridylate kinase: HS1genome_0046.
(2) UDP <=> UTP. ATP + UDP <=> ADP + UTP (R00156, EC 2.7.4.6). Catalysed by nucleoside-diphosphate kinase: HS1genome_0025.
(3) UTP <=> CTP. ATP + UTP + Ammonia <=> ADP + Orthophosphate + CTP (R00571, EC 6.3.4.2). Catalysed by CTP synthase: HS1genome_0870. Alternatively: ATP + UTP + L-Glutamine + H2O <=> ADP + Orthophosphate + CTP + L-Glutamate (R00573, EC 6.3.4.2). Catalysed by CTP synthase: HS1genome_0870.
(4) CTP <=> CDP. ATP + CDP <=> ADP + CTP (R00570, EC 2.7.4.6). Catalysed by nucleoside-diphosphate kinase: HS1genome_0025.

## Ornithine biosynthesis, mediated by LysW, glutamate => ornithine (module M00763, complete in this genome)
(1) L-Glutamate <=> LysW-L-glutamate. L-Glutamate + alpha-Aminoadipate carrier protein LysW + ATP <=> LysW-L-glutamate + ADP + Orthophosphate (R10929, EC 6.3.2.60). Catalysed by glutamate---[amino group carrier protein] ligase: HS1genome_0140.
(2) LysW-L-glutamate <=> LysW-L-glutamyl 5-phosphate. LysW-L-glutamate + ATP <=> LysW-L-glutamyl 5-phosphate + ADP (R10930, EC 2.7.2.19). Catalysed by [amino group carrier protein]-L-2-aminoadipate/L-glutamate 6-kinase: HS1genome_0845.
(3) LysW-L-glutamyl 5-phosphate <=> LysW-L-glutamate 5-semialdehyde. LysW-L-glutamyl 5-phosphate + NADPH + H+ <=> LysW-L-glutamate 5-semialdehyde + NADP+ + Orthophosphate (R10931, EC 1.2.1.106). Catalysed by [amino group carrier protein]-6-phospho-L-2-aminoadipate/5-phospho-L-glutamate reductase: HS1genome_0844.
(4) LysW-L-glutamate 5-semialdehyde <=> LysW-L-ornithine. LysW-L-glutamate 5-semialdehyde + L-Glutamate <=> LysW-L-ornithine + 2-Oxoglutarate (R10932, EC 2.6.1.-). Catalysed by [amino-group carrier protein]-gamma-(L-lysyl/L-ornithyl)-L-glutamate aminotransferase: HS1genome_0849.
(5) LysW-L-ornithine <=> L-Ornithine. LysW-L-ornithine + H2O <=> L-Ornithine + alpha-Aminoadipate carrier protein LysW (R10933, EC 3.5.1.132). Catalysed by [amino group carrier protein]-lysine/ornithine hydrolase: HS1genome_0850.

## Molybdenum cofactor biosynthesis, GTP => molybdenum cofactor (module M00880, complete in this genome)
(1) GTP <=> (8S)-3',8-Cyclo-7,8-dihydroguanosine 5'-triphosphate. GTP + S-Adenosyl-L-methionine + Reduced acceptor <=> (8S)-3',8-Cyclo-7,8-dihydroguanosine 5'-triphosphate + 5'-Deoxyadenosine + L-Methionine + Acceptor (R09394, EC 4.1.99.22). Catalysed by GTP 3',8-cyclase: HS1genome_0927.
(2) (8S)-3',8-Cyclo-7,8-dihydroguanosine 5'-triphosphate <=> Precursor Z. (8S)-3',8-Cyclo-7,8-dihydroguanosine 5'-triphosphate + H2O <=> Precursor Z + Diphosphate (R11372, EC 4.6.1.17). Catalysed by cyclic pyranopterin monophosphate synthase: HS1genome_0965.
(3) Precursor Z <=> Molybdopterin. Precursor Z + 2 Thiocarboxy-[sulfur-carrier protein] <=> Molybdopterin + 2 Sulfur-carrier protein (R09395, EC 2.8.1.12). Catalysed by MoaE-MoaD fusion protein: HS1genome_1442.
(4) Molybdopterin <=> Adenylated molybdopterin. ATP + Molybdopterin <=> Diphosphate + Adenylated molybdopterin (R09726, EC 2.7.7.75). Catalysed by molybdopterin adenylyltransferase: HS1genome_1209.
(5) Adenylated molybdopterin <=> Molybdoenzyme molybdenum cofactor. Adenylated molybdopterin + Molybdate <=> Molybdoenzyme molybdenum cofactor + AMP + H2O (R09735, EC 2.10.1.1). Catalysed by molybdopterin molybdotransferase: HS1genome_0114.

## UDP-GalNAc biosynthesis, Fru-6P => UDP-GalNAc (module M01002, complete in this genome)
(1) D-Fructose 6-phosphate <=> D-Glucosamine 6-phosphate. L-Glutamine + D-Fructose 6-phosphate <=> L-Glutamate + D-Glucosamine 6-phosphate (R00768, EC 2.6.1.16). Catalysed by glutamine---fructose-6-phosphate transaminase (isomerizing): HS1genome_0050.
(2) D-Glucosamine 6-phosphate <=> D-Galactosamine 6-phosphate (R12220, EC 5.1.3.42). Catalysed by D-glucosamine-6-phosphate 4-epimerase: HS1genome_2158.
(3) D-Galactosamine 6-phosphate <=> alpha-D-Galactosamine 1-phosphate (R12221, EC 5.4.2.13). Catalysed by phosphogalactosamine/phosphoglucosamine mutase: HS1genome_0888.
(4) alpha-D-Galactosamine 1-phosphate <=> N-Acetyl-alpha-D-galactosamine 1-phosphate. Acetyl-CoA + alpha-D-Galactosamine 1-phosphate <=> CoA + N-Acetyl-alpha-D-galactosamine 1-phosphate (R12242, EC 2.3.1.276). Catalysed by UDP-N-acetylglucosamine diphosphorylase / glucose-1-phosphate thymidylyltransferase / UDP-N-acetylgalactosamine diphosphorylase / glucosamine-1-phosphate N-acetyltransferase / galactosamine-1-phosphate N-acetyltransferase: HS1genome_0199.
(5) N-Acetyl-alpha-D-galactosamine 1-phosphate <=> UDP-N-acetyl-D-galactosamine. UTP + N-Acetyl-alpha-D-galactosamine 1-phosphate <=> Diphosphate + UDP-N-acetyl-D-galactosamine (R10183, EC 2.7.7.83). Catalysed by UDP-N-acetylglucosamine diphosphorylase / glucose-1-phosphate thymidylyltransferase / UDP-N-acetylgalactosamine diphosphorylase / glucosamine-1-phosphate N-acetyltransferase / galactosamine-1-phosphate N-acetyltransferase: HS1genome_0199.

## Adenine ribonucleotide biosynthesis, IMP => ADP,ATP (module M00049, complete in this genome)
(1) IMP <=> N6-(1,2-Dicarboxyethyl)-AMP. GTP + IMP + L-Aspartate <=> GDP + Orthophosphate + N6-(1,2-Dicarboxyethyl)-AMP (R01135, EC 6.3.4.4). Catalysed by adenylosuccinate synthase: HS1genome_0016.
(2) N6-(1,2-Dicarboxyethyl)-AMP <=> AMP. N6-(1,2-Dicarboxyethyl)-AMP <=> Fumarate + AMP (R01083, EC 4.3.2.2). Catalysed by adenylosuccinate lyase: HS1genome_0013.
(3) AMP <=> ADP. ATP + AMP <=> 2 ADP (R00127, EC 2.7.4.3). Catalysed by adenylate kinase: HS1genome_0307; adenylate kinase: HS1genome_0910.
(4) ADP <=> ATP. ATP + NDP <=> ADP + Nucleoside triphosphate (R00331, EC 2.7.4.6). Catalysed by nucleoside-diphosphate kinase: HS1genome_0025.

## Glycine cleavage system (module M00621, complete in this genome)
(1) Glycine + Lipoylprotein <=> [Protein]-S8-aminomethyldihydrolipoyllysine + CO2 (R03425, EC 1.4.4.2). Catalysed by glycine cleavage system P protein (glycine dehydrogenase) subunit 1: HS1genome_1111; glycine cleavage system P protein (glycine dehydrogenase) subunit 2: HS1genome_1112.
(2) [Protein]-S8-aminomethyldihydrolipoyllysine + Tetrahydrofolate <=> Dihydrolipoylprotein + 5,10-Methylenetetrahydrofolate + Ammonia (R04125, EC 2.1.2.10). Catalysed by glycine cleavage system T protein (aminomethyltransferase): HS1genome_1110.
(3) Dihydrolipoylprotein <=> Lipoylprotein. Dihydrolipoylprotein + NAD+ <=> Lipoylprotein + NADH + H+ (R03815, EC 1.8.1.4). Catalysed by dihydrolipoyl dehydrogenase: HS1genome_0094, HS1genome_0101, HS1genome_0621.
(4) From the substrate of step 2: Glycine + Tetrahydrofolate <=> Ammonia + 5,10-Methylenetetrahydrofolate. Glycine + Tetrahydrofolate + NAD+ <=> 5,10-Methylenetetrahydrofolate + Ammonia + CO2 + NADH + H+ (R01221, EC 1.4.1.27). Catalysed by glycine cleavage system P protein (glycine dehydrogenase) subunit 1: HS1genome_1111; glycine cleavage system P protein (glycine dehydrogenase) subunit 2: HS1genome_1112; dihydrolipoyl dehydrogenase: HS1genome_0094, HS1genome_0101, HS1genome_0621; glycine cleavage system T protein (aminomethyltransferase): HS1genome_1110; glycine cleavage system H protein: HS1genome_0382, HS1genome_1109.

## Leucine biosynthesis, 2-oxoisovalerate => 2-oxoisocaproate (module M00432, complete in this genome)
(1) 3-Methyl-2-oxobutanoic acid + Acetyl-CoA <=> alpha-Isopropylmalate. alpha-Isopropylmalate + CoA <=> Acetyl-CoA + 3-Methyl-2-oxobutanoic acid + H2O (R01213, EC 2.3.3.13). Catalysed by 2-isopropylmalate synthase: HS1genome_0048, HS1genome_1429, HS1genome_1516.
(2) alpha-Isopropylmalate => (2R,3S)-3-Isopropylmalate. alpha-Isopropylmalate <=> 2-Isopropylmaleate + H2O (R03968, EC 4.2.1.33). Catalysed by 3-isopropylmalate/(R)-2-methylmalate dehydratase large subunit: HS1genome_1280; 3-isopropylmalate/(R)-2-methylmalate dehydratase small subunit: HS1genome_1279. Then: (2R,3S)-3-Isopropylmalate <=> 2-Isopropylmaleate + H2O (R04001, EC 4.2.1.33). Catalysed by 3-isopropylmalate/(R)-2-methylmalate dehydratase large subunit: HS1genome_1280; 3-isopropylmalate/(R)-2-methylmalate dehydratase small subunit: HS1genome_1279.
(3) (2R,3S)-3-Isopropylmalate <=> 4-Methyl-2-oxopentanoate. (2R,3S)-3-Isopropylmalate + NAD+ <=> (2S)-2-Isopropyl-3-oxosuccinate + NADH + H+ (R04426, EC 1.1.1.85). Catalysed by 3-isopropylmalate dehydrogenase: HS1genome_0280. Then: 4-Methyl-2-oxopentanoate + CO2 <=> (2S)-2-Isopropyl-3-oxosuccinate (R01652). Non-enzymatic.

## UDP-GlcNAc biosynthesis, prokaryotes, Fru-6P => UDP-GlcNAc (module M00909, complete in this genome)
(1) D-Fructose 6-phosphate <=> D-Glucosamine 6-phosphate. Reaction R00768 (HS1genome_0050), as in step 1 of module M01002.
(2) D-Glucosamine 6-phosphate <=> alpha-D-Glucosamine 1-phosphate. alpha-D-Glucosamine 1-phosphate <=> D-Glucosamine 6-phosphate (R02060, EC 5.4.2.10). Catalysed by phosphogalactosamine/phosphoglucosamine mutase: HS1genome_0888.
(3) alpha-D-Glucosamine 1-phosphate <=> N-Acetyl-alpha-D-glucosamine 1-phosphate. Acetyl-CoA + alpha-D-Glucosamine 1-phosphate <=> CoA + N-Acetyl-alpha-D-glucosamine 1-phosphate (R05332, EC 2.3.1.157). Catalysed by UDP-N-acetylglucosamine diphosphorylase / glucose-1-phosphate thymidylyltransferase / UDP-N-acetylgalactosamine diphosphorylase / glucosamine-1-phosphate N-acetyltransferase / galactosamine-1-phosphate N-acetyltransferase: HS1genome_0199.
(4) N-Acetyl-alpha-D-glucosamine 1-phosphate <=> UDP-N-acetyl-alpha-D-glucosamine. UTP + N-Acetyl-alpha-D-glucosamine 1-phosphate <=> Diphosphate + UDP-N-acetyl-alpha-D-glucosamine (R00416, EC 2.7.7.23). Catalysed by UDP-N-acetylglucosamine diphosphorylase / glucose-1-phosphate thymidylyltransferase / UDP-N-acetylgalactosamine diphosphorylase / glucosamine-1-phosphate N-acetyltransferase / galactosamine-1-phosphate N-acetyltransferase: HS1genome_0199.

## C10-C20 isoprenoid biosynthesis, bacteria (module M00364, complete in this genome)
(1) Dimethylallyl diphosphate + Isopentenyl diphosphate <=> Geranyl diphosphate. Dimethylallyl diphosphate + Isopentenyl diphosphate <=> Diphosphate + Geranyl diphosphate (R01658, EC 2.5.1.1). Catalysed by geranylgeranyl diphosphate synthase, type I: HS1genome_2297.
(2) Geranyl diphosphate + Isopentenyl diphosphate <=> trans,trans-Farnesyl diphosphate. Geranyl diphosphate + Isopentenyl diphosphate <=> Diphosphate + trans,trans-Farnesyl diphosphate (R02003, EC 2.5.1.10). Catalysed by geranylgeranyl diphosphate synthase, type I: HS1genome_2297.
(3) trans,trans-Farnesyl diphosphate + Isopentenyl diphosphate <=> Geranylgeranyl diphosphate. trans,trans-Farnesyl diphosphate + Isopentenyl diphosphate <=> Diphosphate + Geranylgeranyl diphosphate (R02061, EC 2.5.1.29). Catalysed by geranylgeranyl diphosphate synthase, type I: HS1genome_2297.

## Pentose phosphate pathway, archaea, fructose-6P => ribose-5P (module M00580, complete in this genome)
(1) D-Fructose 6-phosphate <=> D-arabino-Hex-3-ulose 6-phosphate. D-arabino-Hex-3-ulose 6-phosphate <=> D-Fructose 6-phosphate (R05339, EC 5.3.1.27). Catalysed by 6-phospho-3-hexuloisomerase: HS1genome_1278.
(2) D-arabino-Hex-3-ulose 6-phosphate <=> D-Ribulose 5-phosphate. D-Ribulose 5-phosphate + Formaldehyde <=> D-arabino-Hex-3-ulose 6-phosphate (R05338, EC 4.1.2.43). Catalysed by 3-hexulose-6-phosphate synthase: HS1genome_0892.
(3) D-Ribulose 5-phosphate <=> D-Ribose 5-phosphate. D-Ribose 5-phosphate <=> D-Ribulose 5-phosphate (R01056, EC 5.3.1.6). Catalysed by ribose 5-phosphate isomerase A: HS1genome_0150.

## Pyruvate oxidation, pyruvate => acetyl-CoA (module M00307, complete in this genome)
(1) Pyruvate + Thiamin diphosphate => 2-(alpha-Hydroxyethyl)thiamine diphosphate. Pyruvate + Thiamin diphosphate <=> 2-(alpha-Hydroxyethyl)thiamine diphosphate + CO2 (R00014, EC 2.2.1.6). Catalysed by acetolactate synthase I/II/III large subunit: HS1genome_0521, HS1genome_2093, HS1genome_2389.
(2) 2-(alpha-Hydroxyethyl)thiamine diphosphate + Enzyme N6-(lipoyl)lysine => [Dihydrolipoyllysine-residue acetyltransferase] S-acetyldihydrolipoyllysine + Thiamin diphosphate. Reaction R03270. No gene is listed for this step.
(3) [Dihydrolipoyllysine-residue acetyltransferase] S-acetyldihydrolipoyllysine => Acetyl-CoA + Enzyme N6-(dihydrolipoyl)lysine. Reaction R02569. No gene is listed for this step.
* Alternative to steps 1-3: Pyruvate <=> Acetyl-CoA. Pyruvate + CoA + NAD+ <=> Acetyl-CoA + CO2 + NADH + H+ (R00209, EC 1.2.1.104). Catalysed by dihydrolipoyl dehydrogenase: HS1genome_0094, HS1genome_0101, HS1genome_0621. Alternatively: 2 Reduced ferredoxin + Acetyl-CoA + CO2 + 2 H+ <=> 2 Oxidized ferredoxin + Pyruvate + CoA (R01196, EC 1.2.7.1, 1.2.7.11). Catalysed by pyruvate ferredoxin oxidoreductase alpha subunit: HS1genome_2133; pyruvate ferredoxin oxidoreductase beta subunit: HS1genome_2132; pyruvate ferredoxin oxidoreductase delta subunit: HS1genome_2134; pyruvate ferredoxin oxidoreductase gamma subunit: HS1genome_2135; 2-oxoglutarate/2-oxoacid ferredoxin oxidoreductase subunit alpha: HS1genome_1358; 2-oxoglutarate/2-oxoacid ferredoxin oxidoreductase subunit beta: HS1genome_1359.
(4) Enzyme N6-(dihydrolipoyl)lysine <=> Enzyme N6-(lipoyl)lysine. Reaction R07618 (HS1genome_0094, HS1genome_0101, HS1genome_0621), as in step 6 of module M00009.

## Arginine biosynthesis, ornithine => arginine (module M00844, complete in this genome)
(1) Carbamoyl phosphate + L-Ornithine <=> L-Citrulline. Carbamoyl phosphate + L-Ornithine <=> Orthophosphate + L-Citrulline (R01398, EC 2.1.3.3). Catalysed by ornithine carbamoyltransferase: HS1genome_1066.
(2) L-Citrulline + L-Aspartate <=> N-(L-Arginino)succinate. ATP + L-Citrulline + L-Aspartate <=> AMP + Diphosphate + N-(L-Arginino)succinate (R01954, EC 6.3.4.5). Catalysed by argininosuccinate synthase: HS1genome_0135.
(3) N-(L-Arginino)succinate <=> L-Arginine + Fumarate. N-(L-Arginino)succinate <=> Fumarate + L-Arginine (R01086, EC 4.3.2.1). Catalysed by argininosuccinate lyase: HS1genome_0136.

## beta-Oxidation (module M00087, partly present)
(1) Palmitoyl-CoA <=> trans-Hexadec-2-enoyl-CoA. Palmitoyl-CoA + FAD <=> trans-Hexadec-2-enoyl-CoA + FADH2 (R01279, EC 1.3.8.7). Catalysed by acyl-CoA dehydrogenase: HS1genome_0430, HS1genome_0440, HS1genome_2008.
(2) trans-Hexadec-2-enoyl-CoA <=> (S)-3-Hydroxyhexadecanoyl-CoA. (S)-3-Hydroxyhexadecanoyl-CoA <=> trans-Hexadec-2-enoyl-CoA + H2O (R04738, EC 4.2.1.17). Catalysed by enoyl-CoA hydratase: HS1genome_1491.
(3) (S)-3-Hydroxyhexadecanoyl-CoA <=> 3-Oxopalmitoyl-CoA. Reaction R04737. No gene is listed for this step.
(4) 3-Oxopalmitoyl-CoA <=> Tetradecanoyl-CoA + Acetyl-CoA. Tetradecanoyl-CoA + Acetyl-CoA <=> CoA + 3-Oxopalmitoyl-CoA (R03991, EC 2.3.1.16). Catalysed by acetyl-CoA acyltransferase: HS1genome_0406.
(5) Tetradecanoyl-CoA <=> trans-Tetradec-2-enoyl-CoA. Tetradecanoyl-CoA + FAD <=> trans-Tetradec-2-enoyl-CoA + FADH2 (R03990, EC 1.3.8.7). Catalysed by acyl-CoA dehydrogenase: HS1genome_0430, HS1genome_0440, HS1genome_2008.
(6) trans-Tetradec-2-enoyl-CoA <=> (S)-3-Hydroxytetradecanoyl-CoA. (S)-3-Hydroxytetradecanoyl-CoA <=> trans-Tetradec-2-enoyl-CoA + H2O (R04740, EC 4.2.1.17). Catalysed by enoyl-CoA hydratase: HS1genome_1491.
(7) (S)-3-Hydroxytetradecanoyl-CoA <=> 3-Oxotetradecanoyl-CoA. Reaction R04739. No gene is listed for this step.
(8) 3-Oxotetradecanoyl-CoA <=> Lauroyl-CoA + Acetyl-CoA. Lauroyl-CoA + Acetyl-CoA <=> CoA + 3-Oxotetradecanoyl-CoA (R03858, EC 2.3.1.16). Catalysed by acetyl-CoA acyltransferase: HS1genome_0406.
(9) Lauroyl-CoA <=> 2-trans-Dodecenoyl-CoA. Lauroyl-CoA + FAD <=> 2-trans-Dodecenoyl-CoA + FADH2 (R03857, EC 1.3.8.7). Catalysed by acyl-CoA dehydrogenase: HS1genome_0430, HS1genome_0440, HS1genome_2008.
(10) 2-trans-Dodecenoyl-CoA <=> (S)-3-Hydroxydodecanoyl-CoA. (S)-3-Hydroxydodecanoyl-CoA <=> 2-trans-Dodecenoyl-CoA + H2O (R04170, EC 4.2.1.17). Catalysed by enoyl-CoA hydratase: HS1genome_1491.
(11) (S)-3-Hydroxydodecanoyl-CoA <=> 3-Oxododecanoyl-CoA. Reaction R04741. No gene is listed for this step.
(12) 3-Oxododecanoyl-CoA <=> Decanoyl-CoA + Acetyl-CoA. Decanoyl-CoA + Acetyl-CoA <=> CoA + 3-Oxododecanoyl-CoA (R04742, EC 2.3.1.16). Catalysed by acetyl-CoA acyltransferase: HS1genome_0406.
(13) Decanoyl-CoA <=> trans-Dec-2-enoyl-CoA. Decanoyl-CoA + FAD <=> trans-Dec-2-enoyl-CoA + FADH2 (R04754, EC 1.3.8.7). Catalysed by acyl-CoA dehydrogenase: HS1genome_0430, HS1genome_0440, HS1genome_2008.
(14) trans-Dec-2-enoyl-CoA <=> (S)-Hydroxydecanoyl-CoA. (S)-Hydroxydecanoyl-CoA <=> trans-Dec-2-enoyl-CoA + H2O (R04744, EC 4.2.1.17). Catalysed by enoyl-CoA hydratase: HS1genome_1491.
(15) (S)-Hydroxydecanoyl-CoA <=> 3-Oxodecanoyl-CoA. Reaction R04743. No gene is listed for this step.
(16) 3-Oxodecanoyl-CoA <=> Octanoyl-CoA + Acetyl-CoA. Octanoyl-CoA + Acetyl-CoA <=> CoA + 3-Oxodecanoyl-CoA (R03778, EC 2.3.1.16). Catalysed by acetyl-CoA acyltransferase: HS1genome_0406.
(17) Octanoyl-CoA <=> trans-Oct-2-enoyl-CoA. Octanoyl-CoA + FAD <=> trans-Oct-2-enoyl-CoA + FADH2 (R03777, EC 1.3.8.7). Catalysed by acyl-CoA dehydrogenase: HS1genome_0430, HS1genome_0440, HS1genome_2008.
(18) trans-Oct-2-enoyl-CoA <=> (S)-3-Hydroxyoctanoyl-CoA. (S)-3-Hydroxyoctanoyl-CoA <=> trans-Oct-2-enoyl-CoA + H2O (R04746, EC 4.2.1.17). Catalysed by enoyl-CoA hydratase: HS1genome_1491.
(19) (S)-3-Hydroxyoctanoyl-CoA <=> 3-Oxooctanoyl-CoA. Reaction R04745. No gene is listed for this step.
(20) 3-Oxooctanoyl-CoA <=> Hexanoyl-CoA + Acetyl-CoA. Hexanoyl-CoA + Acetyl-CoA <=> CoA + 3-Oxooctanoyl-CoA (R04747, EC 2.3.1.16). Catalysed by acetyl-CoA acyltransferase: HS1genome_0406.
(21) Hexanoyl-CoA <=> trans-Hex-2-enoyl-CoA. Hexanoyl-CoA + FAD <=> trans-Hex-2-enoyl-CoA + FADH2 (R04751, EC 1.3.8.7). Catalysed by acyl-CoA dehydrogenase: HS1genome_0430, HS1genome_0440, HS1genome_2008.
(22) trans-Hex-2-enoyl-CoA <=> (S)-Hydroxyhexanoyl-CoA. (S)-Hydroxyhexanoyl-CoA <=> trans-Hex-2-enoyl-CoA + H2O (R04749, EC 4.2.1.17). Catalysed by enoyl-CoA hydratase: HS1genome_1491.
